Path2Models BMID000000142842: Biosynthesis of ansamycins
Organism: Thiocystis violascens (strain ATCC 17096 / DSM 198 / 6111)
1 reaction and 3 genes.
The model assigns no subsystems; reactions are grouped by the KEGG pathway of their KEGG reaction, so a group may be only a fragment of its pathway. Arrows are two-way because the pipeline did not curate directions.

1. sedoheptulose-7-phosphate:D-glyceraldehyde-3-phosphate glycolaldehydetransferase, EC 2.2.1.-, 2.2.1.1
   sedoheptulose 7-phosphate(2-) + 1-deoxy-1-imino-D-erythrose 4-phosphate <=> 3-amino-3-deoxy-D-fructose 6-phosphate + D-ribose 5-phosphate  (intracellular)
   Genes: Thivi_2348 or Thivi_3122 or Thivi_3123